L_lactis_3A (DriesClose/Validation-PaRMMoSaHN): lactose and galactose degradation I
Organism: an organism or community that the file does not name
4 reactions and 15 genes.

1. Lactose 6-phosphate 6-phosphogalactohydrolase (rxn02332_c0), EC 3.2.1.85
   H2O + Lactose-6-phosphate → beta-D-Glucose + 6-Phospho-D-galactose  (cytosol)
   Genes: EABAIN_01065 or EABAIN_02290 or EABAIN_02920 or EABAIN_04415 or EABAIN_07255 or EABAIN_07515 or EABAIN_07675 or EABAIN_09015 or EABAIN_12540

2. D-Galactose 6-phosphate ketol-isomerase (rxn02318_c0), EC 5.3.1.26
   6-Phospho-D-galactose ⇌ D-Tagatose 6-phosphate  (cytosol)
   Genes: EABAIN_12510 and EABAIN_12515

3. ATP:D-tagatose-6-phosphate 1-phosphotransferase (rxn02314_c0), EC 2.7.1.11
   ATP + D-Tagatose 6-phosphate → H+ + ADP + D-Tagatose 1,6-biphosphate  (cytosol)
   Genes: EABAIN_05465 or EABAIN_07175 or EABAIN_12520

4. D-tagatose 1,6-bisphosphate D-glyceraldehyde-3-phosphate-lyase (glycerone-phosphate-forming) (rxn00787_c0), EC 4.1.2.40
   D-Tagatose 1,6-biphosphate ⇌ Glycerone-phosphate + Glyceraldehyde3-phosphate  (cytosol)
   Genes: EABAIN_10665